One subsystem of AGORA2 Enterococcus faecalis M7, a genome-scale metabolic model of Enterococcus faecalis M7, version 2.01: 6 reactions and 14 genes.

1. S-Alkyl-L-cysteine S-oxide alkyl-sulfenate-lyase
   S-Alkyl-L-cysteine S-oxide <=> 2-aminoacrylic acid + Alkyl sulfenate  (cytosol)
   Genes: EFM7_RS14490 or EFM7_RS14180 or WP_002413479.1

2. thiol-containing-reductant:hydroperoxide oxidoreductase
   2 Aryl thiol + Hydroperoxide <=> H2O + alcohol + Oxidized thiol-containing reductant (R-S-S-R)  (cytosol)
   Genes: WP_002367212.1 or WP_002385154.1

3. 2-mercaptoethanesulfonate,acetoacetate:NADP+ oxidoreductase
   Acetoacetate + Coenzyme M + NADP+ <=> CO2 + NADPH + 2-(2-Oxopropylthio)ethanesulfonate  (cytosol)
   Genes: WP_002357780.1

4. S-Methyl-3-phospho-1-thio-D-glycerate phosphohydrolase
   H2O + S-Methyl-3-phospho-1-thio-D-glycerate <=> H+ + S-Methyl-1-thio-D-glycerate + phosphate  (cytosol)
   Genes: EFM7_RS14395

5. Thioredoxin reductase (EC 1.8.1.9)
   H+ + NADPH + Oxidized thioredoxin <=> NADP+ + Reduced thioredoxin  (cytosol)
   Genes: EFM7_RS05225 or EFM7_RS14480

6. Thiosulfate thiol sulfurtransferase
   2 Reduced glutathione + thiosulfate(2-) <=> Oxidized glutathione + Hydrogen sulfide + Sulfite  (cytosol)
   Genes: EFM7_RS07445 or WP_002360007.1 or WP_002356959.1 or EFM7_RS04310 or WP_002413695.1

Genes: EFM7_RS14490, EFM7_RS14180, WP_002413479.1, WP_002367212.1, WP_002385154.1, WP_002357780.1, EFM7_RS14395, EFM7_RS05225, EFM7_RS14480, EFM7_RS07445, WP_002360007.1, WP_002356959.1, EFM7_RS04310, WP_002413695.1

Subsystem: Sulfur metabolism